Cardiolipin Biosynthesis CL(a-13:0/a-25:0/a-13:0/a-25:0)[rac] (SMP0371349)

Organism: Homo sapiens
Category: Metabolite Pathway / Metabolic

Description
Cardiolipin (CL) is an important component of the inner mitochondrial membrane where it constitutes about 20% of the total lipid composition. It is essential for the optimal function of numerous enzymes that are involved in mitochondrial energy metabolism (Wikipedia). Cardiolipin biosynthesis occurs mainly in the mitochondria, but there also exists an alternative synthesis route for CDP-diacylglycerol that takes place in the endoplasmic reticulum. This second route may supplement this pathway. All membrane-localized enzymes are coloured dark green in the image. First, dihydroxyacetone phosphate (or glycerone phosphate) from glycolysis is used by the cytosolic enzyme glycerol-3-phosphate dehydrogenase [NAD(+)] to synthesize sn-glycerol 3-phosphate. Second, the mitochondrial outer membrane enzyme glycerol-3-phosphate acyltransferase esterifies an acyl-group to the sn-1 position of sn-glycerol 3-phosphate to form 1-acyl-sn-glycerol 3-phosphate (lysophosphatidic acid or LPA). Third, the enzyme 1-acyl-sn-glycerol-3-phosphate acyltransferase converts LPA into phosphatidic acid (PA or 1,2-diacyl-sn-glycerol 3-phosphate) by esterifying an acyl-group to the sn-2 position of the glycerol backbone. PA is then transferred to the inner mitochondrial membrane to continue cardiolipin synthesis. Fourth, magnesium-dependent phosphatidate cytidylyltransferase catalyzes the conversion of PA into CDP-diacylglycerol. Fifth, CDP-diacylglycerol--glycerol-3-phosphate 3-phosphatidyltransferase synthesizes phosphatidylglycerophosphate (PGP). Sixth, phosphatidylglycerophosphatase and protein-tyrosine phosphatase dephosphorylates PGP to form phosphatidylglycerol (PG). Last, cardiolipin synthase catalyzes the synthesis of cardiolipin by transferring a phosphatidyl group from a second CDP-diacylglycerol to PG. It requires a divalent metal cation cofactor.

Proteins
Glycerol-3-phosphate dehydrogenase [NAD(+)], cytoplasmic (GPD1, P21695); 1-Acyl-sn-glycerol-3-phosphate acyltransferase epsilon (AGPAT5, Q9NUQ2); Phosphatidate cytidylyltransferase 2 (CDS2, O95674); CDP-diacylglycerol--glycerol-3-phosphate 3-phosphatidyltransferase, mitochondrial (PGS1, Q32NB8); Phosphatidylglycerophosphatase and protein-tyrosine phosphatase 1 (PTPMT1, Q8WUK0); Cardiolipin synthase (CRLS1, Q9UJA2); Glycerol-3-phosphate acyltransferase

Genes in the diagram
GPAM

Metabolites
Anteisopentacosanoyl-CoA; Anteisotridecanoyl-CoA; CDP-DG(a-13:0/a-25:0); Coenzyme A; Cytidine monophosphate; Cytidine triphosphate; Dihydroxyacetone phosphate; Glycerol 3-phosphate; Hydrogen Ion; LysoPA(a-13:0/0:0); NAD; NADH; PA(a-13:0/a-25:0); PG(16:0/16:0); PGP(a-13:0/a-25:0); Phosphate; Pyrophosphate; Water

Reactions among these elements
1. Dihydroxyacetone phosphate + NADH => Glycerol 3-phosphate + NAD; catalysed by Glycerol-3-phosphate dehydrogenase [NAD(+)], cytoplasmic (GPD1)
2. Anteisotridecanoyl-CoA + Glycerol 3-phosphate => Coenzyme A + LysoPA(a-13:0/0:0); catalysed by Glycerol-3-phosphate acyltransferase (GPAM)
3. LysoPA(a-13:0/0:0) + Anteisopentacosanoyl-CoA => PA(a-13:0/a-25:0) + Coenzyme A; catalysed by 1-Acyl-sn-glycerol-3-phosphate acyltransferase epsilon (AGPAT5)
4. Cytidine triphosphate + PA(a-13:0/a-25:0) => Pyrophosphate + CDP-DG(a-13:0/a-25:0); catalysed by Phosphatidate cytidylyltransferase 2 (CDS2)
5. CDP-DG(a-13:0/a-25:0) + Glycerol 3-phosphate => PGP(a-13:0/a-25:0) + Cytidine monophosphate; catalysed by CDP-diacylglycerol--glycerol-3-phosphate 3-phosphatidyltransferase, mitochondrial (PGS1)

References
PMID 16678169, PMID 21173190, PMID 22409430, PMID 18238778, PMID 16460752, PMID 24549054, PMID 7772607, PMID 14702039, PMID 17974005